Citrate cycle (TCA cycle) in OM182 bacterium BACL3 MAG-120619-bin3
Subsystem of 1655593.0 (lanl/friendlyNets), a genome-scale metabolic model of OM182 bacterium BACL3 MAG-120619-bin3. It holds 8 reactions and 8 genes.
The model file names no subsystems; reactions are grouped by the subsystem or pathway that their identifiers have in BiGG, VMH, KEGG or MetaCyc, so a group may be only a fragment of its pathway.

- ATP + CoA + Succinate -> ADP + Phosphate + Succinyl-CoA in the cytosol. Succinate:CoA ligase (ADP-forming) (EC 6.2.1.5), encoded by KRO79005.1 and KRO79004.1.
- Succinyl-CoA + Dihydrolipoamide <-> CoA + S-Succinyldihydrolipoamide in the cytosol. succinyl-CoA:enzyme N6-(dihydrolipoyl)lysine S-succinyltransferase (EC 2.3.1.61), encoded by KRO78912.1.
- 3-Carboxy-1-hydroxypropyl-ThPP + Lipoamide <-> S-Succinyldihydrolipoamide + TPP in the cytosol. 3-Carboxy-1-hydroxypropyl-ThPP:lipoamde (EC 1.2.4.2), encoded by KRO80232.1.
- 2-Oxoglutarate + TPP + H+ -> CO2 + 3-Carboxy-1-hydroxypropyl-ThPP in the cytosol. 2-Oxoglutarate:Thiamin diphosphate 2-oxidoreductase(decarboxylating (EC 1.2.4.2), encoded by KRO80232.1.
- L-Malate <-> H2O + Fumarate in the cytosol. (S)-malate hydro-lyase (fumarate-forming) (EC 4.2.1.2), encoded by KRO80667.1.
- Isocitrate + NADP <-> NADPH + H+ + Oxalosuccinate in the cytosol. Isocitrate:NADP+ oxidoreductase (decarboxylating) (EC 1.1.1.42), encoded by KRO79828.1 or KRO79204.1.
- Oxalosuccinate + H+ -> CO2 + 2-Oxoglutarate in the cytosol. oxalosuccinate carboxy-lyase (2-oxoglutarate-forming) (EC 1.1.1.42, 4.1.1.-), encoded by KRO79828.1 or KRO79204.1.
- H2O + Acetyl-CoA + Oxaloacetate -> Citrate + CoA + H+ in the cytosol. acetyl-CoA:oxaloacetate C-acetyltransferase (thioester-hydrolysing) (EC 2.3.3.1, 2.3.3.16, 2.3.3.3), encoded by KRO82234.1.